C_scindens_ATCC35704 (cumbof/muODE): genome-scale metabolic model of an organism or community that the file does not name
File C_scindens_ATCC35704.xml.gz in the GitHub repository cumbof/muODE.
gapseq version: 2.1.0; Sequence DB version: 1.5 (Bacteria, 2026-05-29)

The model has 1785 reactions, 1524 metabolites and 511 genes. Metabolites by compartment: cytosol 1361, extracellular space 153, periplasm 10.

Subsystems (reactions, genes):
- Reactions with no subsystem: 380, 100
- Exchange and demand reactions: 150, 0
- fatty acid elongation -- saturated: 88, 5
- anteiso-branched-chain fatty acid biosynthesis: 87, 9
- odd iso-branched-chain fatty acid biosynthesis: 87, 9
- even iso-branched-chain fatty acid biosynthesis: 87, 9
- mycolate biosynthesis: 84, 8
- palmitate biosynthesis II (type II fatty acid synthase): 81, 8
- stearate biosynthesis II (bacteria and plants): 81, 8
- palmitoleate biosynthesis I (from (5Z)-dodec-5-enoate): 81, 8
- (5Z)-dodecenoate biosynthesis II: 80, 6
- PWY-8279: 80, 8
- heterolactic fermentation: 78, 13
- glycolysis III (from glucose): 77, 17
- streptorubin B biosynthesis: 77, 5
- 8-amino-7-oxononanoate biosynthesis I: 76, 6
- gondoate biosynthesis (anaerobic): 75, 5
- oleate biosynthesis IV (anaerobic): 75, 5
- (5Z)-dodecenoate biosynthesis I: 75, 5
- cis-vaccenate biosynthesis: 71, 8
- BIFIDOSHUNT2: 70, 14
- Bifidobacterium shunt: 69, 14
- stearate biosynthesis IV: 67, 7
- 1,3-propanediol biosynthesis (engineered): 63, 10
- 8-amino-7-oxononanoate biosynthesis IV: 59, 4
- glycogen degradation I: 58, 8
- glycogen degradation II: 57, 7
- pyrimidine deoxyribonucleotides de novo biosynthesis I: 53, 14
- pyrimidine deoxyribonucleotides de novo biosynthesis III: 51, 13
- L-tryptophan degradation V (side chain pathway): 47, 2
- glycolysis I (from glucose 6-phosphate): 44, 17
- ethanol degradation II: 44, 2
- PWY-8427: 44, 2
- aromatic biogenic amine degradation (bacteria): 42, 3
- glucose and glucose-1-phosphate degradation: 42, 3
- GDP-glucose biosynthesis: 42, 3
- sucrose degradation III (sucrose invertase): 42, 3
- pyrimidine deoxyribonucleotides biosynthesis from CTP: 41, 15
- trehalose degradation IV: 41, 3
- glycolysis II (from fructose 6-phosphate): 40, 16
- palmitate biosynthesis I (type I fatty acid synthase): 40, 9
- pyruvate fermentation to isobutanol (engineered): 39, 5
- pyrimidine deoxyribonucleotides de novo biosynthesis II: 38, 6
- glycolysis IV (plant cytosol): 37, 17
- trehalose degradation II (cytosolic): 37, 1
- trehalose degradation I (low osmolarity): 37, 1
- formaldehyde assimilation II (assimilatory RuMP Cycle): 33, 9
- 3-methylbutanol biosynthesis (engineered): 28, 5
- butanol and isobutanol biosynthesis (engineered): 27, 6
- methylglyoxal degradation III: 27, 3
- BAI-PWY: 25, 12
- L-isoleucine biosynthesis I (from threonine): 24, 7
- acetylene degradation: 24, 4
- octane oxidation: 24, 2
- L-valine degradation II: 24, 2
- ethanolamine utilization: 23, 3
- hypotaurine degradation: 23, 2
- limonene degradation IV (anaerobic): 23, 2
- (S)-propane-1,2-diol degradation: 23, 4
- Calvin-Benson-Bassham cycle: 23, 11
- L-isoleucine biosynthesis III: 22, 7
- pyruvate fermentation to ethanol I: 22, 4
- L-valine biosynthesis: 21, 5
- adenosine deoxyribonucleotides de novo biosynthesis II: 21, 4
- guanosine deoxyribonucleotides de novo biosynthesis II: 21, 4
- gluconeogenesis I: 21, 16
- pyruvate fermentation to ethanol III: 21, 1
- FOLATE-SYN-GS1: 21, 7
- tRNA charging: 21, 22
- pyruvate fermentation to ethanol II: 20, 3
- pyrimidine deoxyribonucleotide phosphorylation: 20, 4
- adenine and adenosine salvage III: 20, 4
- ethanol degradation I: 20, 1
- guanosine ribonucleotides de novo biosynthesis: 19, 6
- guanine and guanosine salvage II: 19, 6
- phenylethylamine degradation I: 19, 2
- TYR-DEG-4HPAC: 19, 2
- bile acid 7alpha-dehydroxylation: 19, 12
- guanine and guanosine salvage: 18, 3
- methylaspartate cycle: 18, 6
- pentose phosphate pathway (non-oxidative branch) II: 18, 10
- L-tryptophan degradation VI (via tryptamine): 18, 1
- L-isoleucine biosynthesis II: 17, 7
- UTP and CTP dephosphorylation I: 17, 9
- pyrimidine deoxyribonucleotides dephosphorylation: 17, 1
- UTP and CTP de novo biosynthesis: 17, 4
- purine deoxyribonucleosides salvage: 17, 3
- guanosine deoxyribonucleotides de novo biosynthesis I: 17, 3
- adenosine deoxyribonucleotides de novo biosynthesis: 17, 3
- L-methionine biosynthesis I: 17, 5
- PWY-8440: 17, 9
- phosphatidylethanolamine biosynthesis I: 17, 1
- ppGpp biosynthesis: 16, 3
- TCA cycle IV (2-oxoglutarate decarboxylase): 16, 4
- TCA cycle I (prokaryotic): 16, 6
- purine ribonucleosides degradation: 16, 4
- bile acid 7beta-dehydroxylation: 16, 11
- L-isoleucine biosynthesis IV: 15, 5
- tunicamycin biosynthesis: 15, 1
- CMP phosphorylation: 15, 3
- adenine and adenosine salvage I: 15, 2
- reductive TCA cycle I: 15, 2
- partial TCA cycle (obligate autotrophs): 15, 3
- TCA cycle V (2-oxoglutarate synthase): 15, 3
- TCA cycle VII (acetate-producers): 15, 3
- TCA cycle VI (Helicobacter): 15, 3
- starch biosynthesis: 15, 9
- LNT-DEGRADATION: 15, 11
- MUC-GLYCAN DEG: 15, 3
- Entner-Doudoroff pathway III (semi-phosphorylative): 14, 8
- purine nucleobases degradation II (anaerobic): 14, 7
- D-galactose degradation I (Leloir pathway): 14, 6
- L-tyrosine biosynthesis I: 14, 5
- methylerythritol phosphate pathway I: 14, 8
- methylerythritol phosphate pathway II: 14, 8
- PEPTIDOGLYCANSYN-PWY2: 13, 9
- N10-formyl-tetrahydrofolate biosynthesis: 13, 5
- pentose phosphate pathway (non-oxidative branch): 13, 3
- inosine 5'-phosphate degradation: 13, 3
- xanthine and xanthosine salvage: 13, 3
- adenine and adenosine salvage V: 13, 2
- purine deoxyribonucleosides degradation I: 13, 2
- adenosine nucleotides degradation II: 13, 2
- fatty acid biosynthesis initiation I: 13, 7
- L-phenylalanine degradation II (anaerobic): 12, 5
- L-phenylalanine biosynthesis I: 12, 4
- L-tyrosine degradation II: 12, 4
- 4-hydroxyphenylpyruvate biosynthesis: 12, 4
- L-tyrosine degradation IV (to 4-methylphenol): 12, 4
- L-tyrosine degradation V (Stickland reaction): 12, 4
- L-tyrosine degradation I: 12, 4
- sucrose degradation II (sucrose synthase): 12, 4
- sucrose degradation IV (sucrose phosphorylase): 12, 4
- muropeptide degradation: 12, 1
- guanosine nucleotides degradation III: 12, 2
- salinosporamide A biosynthesis: 12, 1
- fluoroacetate and fluorothreonine biosynthesis: 12, 2
- NAD phosphorylation and dephosphorylation: 11, 2
- reductive glycine pathway of autotrophic CO2 fixation: 11, 10
- L-arginine biosynthesis I (via L-ornithine): 11, 11
- L-phenylalanine degradation VI (Stickland reaction): 11, 4
- UMP biosynthesis II: 11, 8
- pyruvate fermentation to butanol I: 11, 4
- L-leucine biosynthesis: 11, 5
- L-histidine biosynthesis: 11, 9
- pyruvate fermentation to (R)-acetoin I: 10, 6
- adenine salvage: 10, 4
- glycine cleavage: 10, 6
- L-arginine biosynthesis II (acetyl cycle): 10, 10
- L-arginine biosynthesis III (via N-acetyl-L-citrulline): 10, 10
- UDP-N-acetylmuramoyl-pentapeptide biosynthesis II (lysine-containing): 10, 7
- L-arginine degradation X (arginine monooxygenase pathway): 10, 2
- 6-hydroxymethyl-dihydropterin diphosphate biosynthesis I: 10, 2
- formaldehyde assimilation I (serine pathway): 10, 6
- tetrahydrofolate biosynthesis: 10, 4
- glycogen biosynthesis I (from ADP-D-Glucose): 10, 7
- pentose phosphate pathway (partial): 10, 2
- di-trans,poly-cis-undecaprenyl phosphate biosynthesis: 10, 2
- EXC-STARCH-N27: 9, 8
- NAD de novo biosynthesis I (from aspartate): 9, 4
- L-threonine degradation I: 9, 7
- L-proline biosynthesis I: 9, 4
- UDP-N-acetylmuramoyl-pentapeptide biosynthesis I (meso-diaminopimelate containing): 9, 7
- PWY-8017-2: 9, 4
- indole-3-acetate biosynthesis VI (bacteria): 9, 4
- L-tryptophan degradation IV (via indole-3-lactate): 9, 4
- L-lysine degradation V: 9, 4
- photorespiration II: 9, 7
- mandelate degradation I: 9, 1
- 1,3-dimethylbenzene degradation to 3-methylbenzoate: 9, 2
- 1,4-dimethylbenzene degradation to 4-methylbenzoate: 9, 2
- 2,5-xylenol and 3,5-xylenol degradation: 9, 3
- pyruvate fermentation to (S)-acetoin: 8, 6
- pyruvate decarboxylation to acetyl CoA: 8, 6
- NAD salvage pathway I (PNC VI cycle): 8, 3
- ammonia assimilation cycle III: 8, 8
- indole-3-acetate biosynthesis III (bacteria): 8, 1
- indole-3-acetate biosynthesis IV (bacteria): 8, 1
- acrylonitrile degradation I: 8, 1
- glyoxylate cycle: 8, 2
- L-glutamate degradation II: 8, 5
- TCA cycle VIII (Chlamydia): 8, 7
- L-lysine biosynthesis I: 8, 10
- L-lysine biosynthesis III: 8, 7
- L-lysine biosynthesis VI: 8, 10
- PWY-8187: 8, 3
- UMP biosynthesis I: 8, 7
- UMP biosynthesis III: 8, 8
- propanoyl-CoA degradation II: 8, 2
- glucosylglycerol biosynthesis: 8, 5
- 3-chlorotoluene degradation II: 8, 2
- toluene degradation to benzoate: 8, 2
- m-cresol degradation: 8, 2
- reductive TCA cycle II: 8, 1
- pyruvate fermentation to (R)-acetoin II: 7, 2
- UTP and CTP dephosphorylation II: 7, 8
- NAD salvage pathway II (PNC IV cycle): 7, 3
- 2-oxoisovalerate decarboxylation to isobutanoyl-CoA: 7, 5
- 2-oxoglutarate decarboxylation to succinyl-CoA: 7, 5
- L-asparagine biosynthesis III (tRNA-dependent): 7, 8
- L-aspartate degradation I: 7, 4
- L-aspartate biosynthesis: 7, 4
- sulfolactate degradation III: 7, 4
- (R)-cysteate degradation: 7, 4
- 6-hydroxymethyl-dihydropterin diphosphate biosynthesis IV (Plasmodium): 7, 2
- L-lysine biosynthesis II: 7, 8
- THRBIOSYN-GS: 7, 6
- L-ornithine degradation II (Stickland reaction): 7, 3
- UDP-N-acetylmuramoyl-pentapeptide biosynthesis III (meso-diaminopimelate containing): 7, 5
- UDP-N-acetyl-D-glucosamine biosynthesis I: 7, 3
- L-cysteine degradation II: 7, 4
- S-(6-hydroxy-4-methylhexan-4-yl)-L-cysteinylglycine degradation: 7, 4
- L-lysine degradation X: 7, 3
- L-lysine degradation I: 7, 3
- folate polyglutamylation: 7, 4
- dTDP-L-rhamnose biosynthesis: 7, 4
- glycogen biosynthesis III (from alpha-maltose 1-phosphate): 7, 4
- D-arabinose degradation I: 7, 12
- pyrimidine deoxyribonucleosides degradation: 7, 2
- cob(II)yrinate a,c-diamide biosynthesis II (late cobalt incorporation): 7, 3
- (aminomethyl)phosphonate degradation: 6, 2
- glyphosate degradation III: 6, 2
- glycolate and glyoxylate degradation I: 6, 4
- tetrapyrrole biosynthesis II (from glycine): 6, 2
- NAD phosphorylation and transhydrogenation: 6, 1
- PWY-8148: 6, 1
- NAD de novo biosynthesis IV (anaerobic): 6, 3
- NAD de novo biosynthesis III: 6, 3
- adenine and adenosine salvage II: 6, 5
- (S)-lactate fermentation to propanoate, acetate and hydrogen: 6, 8
- glycine betaine degradation I: 6, 2
- glycine betaine degradation III: 6, 2
- 2'-deoxy-alpha-D-ribose 1-phosphate degradation: 6, 4
- L-isoleucine biosynthesis V: 6, 1
- L-ornithine biosynthesis I: 6, 6
- purine nucleobases degradation I (anaerobic): 6, 10
- L-alanine degradation I: 6, 2
- ansatrienin biosynthesis: 6, 2
- PWY-8072: 6, 2
- L-cysteine biosynthesis I: 6, 5
- peptidoglycan recycling I: 6, 4
- 3-hydroxypropanoate cycle: 6, 4
- ethylene glycol biosynthesis (engineered): 6, 4
- L-cysteine biosynthesis III (from L-homocysteine): 6, 4
- putrescine degradation I: 6, 3
- L-valine degradation I: 6, 2
- folate transformations I: 6, 4
- uracil degradation I (reductive): 6, 2
- thymine degradation: 6, 2
- biotin-carboxyl carrier protein assembly: 6, 3
- lactose degradation III: 6, 2
- L-arginine degradation VI (arginase 2 pathway): 6, 2
- D-phenylglycine degradation: 6, 1
- ethylene glycol degradation: 6, 2
- chorismate biosynthesis from 3-dehydroquinate: 6, 4
- pyridoxal 5'-phosphate biosynthesis I: 6, 5
- L-arginine degradation IX (arginine:pyruvate transaminase pathway): 6, 3
- thiamine salvage IV (yeast): 6, 4
- pinoresinol degradation: 6, 1
- cob(II)yrinate a,c-diamide biosynthesis I (early cobalt insertion): 6, 3
- acyl-[acyl-carrier protein] thioesterase pathway: 6, 3
- palmitoleate biosynthesis II (plants and bacteria): 6, 3
- bacterial bioluminescence: 6, 3
- mycobacterial sulfolipid biosynthesis: 6, 3
- adenosine ribonucleotides de novo biosynthesis: 5, 3
- NAD biosynthesis from 2-amino-3-carboxymuconate semialdehyde: 5, 2
- urea cycle: 5, 6
- ARGDEGRAD-PWY2: 5, 3
- lactate fermentation to acetate, CO2 and hydrogen (Desulfovibrionales): 5, 3
- protocatechuate degradation I (meta-cleavage pathway): 5, 4
- L-lysine fermentation to acetate and butanoate: 5, 4
- L-glutamate biosynthesis I: 5, 6
- ammonia assimilation cycle II: 5, 7
- glutaminyl-tRNAgln biosynthesis via transamidation: 5, 2
- erythro-tetrahydrobiopterin biosynthesis I: 5, 1
- preQ0 biosynthesis: 5, 1
- threo-tetrahydrobiopterin biosynthesis: 5, 1
- tetrahydromonapterin biosynthesis: 5, 1
- ARGSYN-SUCC-PWY: 5, 6
- L-arginine biosynthesis IV (archaebacteria): 5, 6
- vancomycin resistance II: 5, 2
- staphyloferrin A biosynthesis: 5, 2
- staphylopine biosynthesis: 5, 2
- PWY-8140: 5, 2
- L-cysteine biosynthesis VII (from S-sulfo-L-cysteine): 5, 3
- L-methionine degradation II: 5, 3
- erythritol biosynthesis I: 5, 3
- D-sorbitol degradation I: 5, 3
- chitin derivatives degradation: 5, 3
- GDP-mannose biosynthesis: 5, 2
- 1,5-anhydrofructose degradation: 5, 2
- formaldehyde oxidation I: 5, 2
- LWP-GS: 5, 3
- streptomycin biosynthesis: 5, 2
- UDP-alpha-D-glucose biosynthesis I: 5, 2
- CDP-6-deoxy-D-gulose biosynthesis: 5, 2
- diethylphosphate degradation: 5, 1
- sedoheptulose bisphosphate bypass: 5, 6
- 5-aminoimidazole ribonucleotide biosynthesis I: 5, 4
- 4-nitrotoluene degradation I: 5, 2
- p-cymene degradation to p-cumate: 5, 2
- (-)-dehydrodiconiferyl alcohol degradation: 5, 2
- L-threonine degradation III (to methylglyoxal): 5, 3
- N-acetylneuraminate and N-acetylmannosamine degradation I: 5, 2
- quinate degradation II: 5, 2
- pyrimidine ribonucleosides degradation: 5, 2
- thiazole component of thiamine diphosphate biosynthesis I: 5, 5
- THIAZOLE-SYN-GS1: 5, 5
- cyclopropane fatty acid (CFA) biosynthesis: 5, 1
- peptidoglycan maturation (meso-diaminopimelate containing): 5, 5
- 6-gingerol analog biosynthesis (engineered): 5, 1
- methyl ketone biosynthesis (engineered): 5, 1
- crotonyl-CoA/ethylmalonyl-CoA/hydroxybutyryl-CoA cycle (engineered): 5, 1
- superoxide radicals degradation: 4, 2
- PWY2: 4, 2
- tetrapyrrole biosynthesis I (from glutamate): 4, 3
- reductive acetyl coenzyme A pathway I (homoacetogenic bacteria): 4, 4
- S-adenosyl-L-methionine salvage I: 4, 2
- PWY-6151-GS: 4, 2
- pyruvate fermentation to acetate II: 4, 5
- L-carnitine degradation III: 4, 4
- methylgallate degradation: 4, 3
- L-serine degradation: 4, 1
- L-threonine degradation IV: 4, 1
- 2-deoxy-D-ribose degradation I: 4, 3
- gallate degradation III (anaerobic): 4, 3
- L-aspartate degradation II (aerobic): 4, 3
- L-aspartate degradation III (anaerobic): 4, 3
- L-asparagine degradation I: 4, 1
- L-glutamine degradation I: 4, 1
- mycolyl-arabinogalactan-peptidoglycan complex biosynthesis: 4, 2
- D-xylose degradation IV: 4, 3
- L-homoserine biosynthesis: 4, 5
- S-methyl-5-thio-alpha-D-ribose 1-phosphate degradation III: 4, 5
- dimethyl sulfide biosynthesis from methionine: 4, 3
- myo-inositol degradation I: 4, 3
- 4-aminobutanoate degradation III: 4, 1
- glyoxylate assimilation: 4, 3
- N-acetylglucosamine degradation I: 4, 2
- sucrose biosynthesis III: 4, 1
- putrescine degradation IV: 4, 3
- galactitol degradation: 4, 6
- N-acetyl-D-galactosamine degradation: 4, 6
- D-galactosamine and N-acetyl-D-galactosamine degradation: 4, 6
- 5-aminoimidazole ribonucleotide biosynthesis II: 4, 3
- IMPSYN-HIGH-HCO3: 4, 5
- inosine-5'-phosphate biosynthesis I: 4, 5
- L-leucine degradation I: 4, 2
- bisabolene biosynthesis (engineered): 4, 1
- 4-hydroxymandelate degradation: 4, 1
- maltose degradation: 4, 2
- tetrahydrofolate biosynthesis II: 4, 3
- pyruvate fermentation to butanoate: 4, 1
- FUCDEGRA-NP: 4, 1
- L-lactaldehyde degradation (anaerobic): 4, 1
- L-lyxose degradation: 4, 6
- L-arginine degradation VIII (arginine oxidase pathway): 4, 2
- trehalose degradation III: 4, 1
- kojibiose degradation: 4, 2
- 4-nitrophenol degradation I: 4, 1
- 4-hydroxyacetophenone degradation: 4, 1
- coenzyme A biosynthesis I (prokaryotic): 4, 2
- 6-hydroxymethyl-dihydropterin diphosphate biosynthesis III (Chlamydia): 4, 1
- ISOBILE-BIOSYN: 4, 2
- iso-bile acids biosynthesis I: 4, 2
- bile acids 3-O-epimerization: 4, 2
- zymosterol biosynthesis: 4, 1
- thiazole component of thiamine diphosphate biosynthesis II: 4, 4
- pyruvate fermentation to acetoin III: 3, 2
- oleandomycin activation/inactivation: 3, 13
- polyphosphate metabolism: 3, 1
- lactate biosynthesis (archaea): 3, 5
- reductive monocarboxylic acid cycle: 3, 3
- acetate and ATP formation from acetyl-CoA I: 3, 2
- tetracenomycin C biosynthesis: 3, 3
- curacin A biosynthesis: 3, 3
- cis-genanyl-CoA degradation: 3, 0
- PWY-8328: 3, 0
- acetate conversion to acetyl-CoA: 3, 0
- L-glutamine biosynthesis I: 3, 2
- UDP-alpha-D-galactose biosynthesis: 3, 1
- glycine degradation (Stickland reaction): 3, 7
- L-threonine degradation II: 3, 3
- ectoine biosynthesis: 3, 4
- norspermidine biosynthesis: 3, 4
- dipicolinate biosynthesis: 3, 4
- L-homocysteine biosynthesis: 3, 4
- S-methyl-5-thio-alpha-D-ribose 1-phosphate degradation II: 3, 4
- beta-alanine degradation II: 3, 1
- acrylate degradation: 3, 1
- 1,2-dichloroethane degradation: 3, 2
- sucrose degradation VII (sucrose 3-dehydrogenase): 3, 1
- sucrose degradation I (sucrose phosphotransferase): 3, 1
- CMP-legionaminate biosynthesis I: 3, 2
- urea degradation I: 3, 1
- 2-amino-3-hydroxycyclopent-2-enone biosynthesis: 3, 0
- putrescine degradation V: 3, 2
- 2,4-dinitrotoluene degradation: 3, 1
- formate assimilation into 5,10-methylenetetrahydrofolate: 3, 2
- phosphate acquisition: 3, 1
- pyrimidine ribonucleosides salvage III: 3, 1
- L-alanine biosynthesis I: 3, 1
- L-isoleucine degradation I: 3, 1
- L-leucine degradation IV (Stickland reaction): 3, 1
- L-valine degradation III (oxidative Stickland reaction): 3, 1
- PWY-8184: 3, 1
- L-leucine degradation V (oxidative Stickland reaction): 3, 1
- mono-trans, poly-cis decaprenyl phosphate biosynthesis: 3, 1
- pyruvate fermentation to butanol II (engineered): 3, 3
- L-proline degradation II (reductive Stickland reaction): 3, 2
- L-citrulline degradation: 3, 3
- L-threonine biosynthesis: 3, 1
- D-arabinose degradation II: 3, 1
- xylitol degradation: 3, 10
- L-tyrosine biosynthesis II: 3, 4
- L-phenylalanine biosynthesis II: 3, 4
- L-tyrosine biosynthesis III: 3, 4
- nicotinate degradation III: 3, 4
- D-galactarate degradation I: 3, 2
- D-glucarate degradation I: 3, 2
- N-acetylneuraminate and N-acetylmannosamine degradation II: 3, 1
- L-lysine biosynthesis V: 3, 4
- Entner-Doudoroff shunt: 3, 3
- thiamine diphosphate biosynthesis III (Staphylococcus): 3, 2
- fucose degradation: 3, 11
- dTDP-N-acetylthomosamine biosynthesis: 3, 4
- phosphopantothenate biosynthesis I: 3, 1
- 1,4-dichlorobenzene degradation: 3, 1
- gamma-hexachlorocyclohexane degradation: 3, 1
- resorcinol degradation: 3, 1
- pentachlorophenol degradation: 3, 1
- 4-nitrophenol degradation II: 3, 1
- 4-sulfocatechol degradation: 3, 1
- 3,5-dichlorocatechol degradation: 3, 1
- 4-chlorocatechol degradation: 3, 1
- 3-chlorocatechol degradation I (ortho): 3, 1
- 4,5-dichlorocatechol degradation: 3, 1
- 3,4,6-trichlorocatechol degradation: 3, 1
- chlorosalicylate degradation: 3, 1
- 2,4,6-trichlorophenol degradation: 3, 1
- 3-chlorocatechol degradation II (ortho): 3, 1
- 2,4,5-trichlorophenoxyacetate degradation: 3, 1
- 4-aminophenol degradation: 3, 1
- gamma-resorcylate degradation II: 3, 1
- gamma-resorcylate degradation I: 3, 1
- L-lysine degradation VI: 3, 1
- siroheme biosynthesis: 3, 1
- factor 430 biosynthesis: 3, 1
- L-ascorbate degradation II (bacterial, aerobic): 3, 6
- tetrahydromethanopterin biosynthesis: 3, 1
- L-selenocysteine biosynthesis I (bacteria): 3, 3
- 5'-deoxyadenosine degradation II: 3, 2
- 4-amino-2-methyl-5-diphosphomethylpyrimidine biosynthesis: 3, 2
- adenosylcobinamide-GDP biosynthesis from cobyrinate a,c-diamide: 3, 2
- vanillin and vanillate degradation I: 3, 1
- vanillin and vanillate degradation II: 3, 1
- thioredoxin pathway: 3, 3
- mupirocin biosynthesis: 3, 4
- glutathione-glutaredoxin redox reactions: 3, 0
- lipoate salvage II: 3, 1
- lipoate biosynthesis and incorporation II: 3, 1
- lipoate salvage I: 3, 1
- molybdopterin biosynthesis: 3, 3
- PPI-HYD: 2, 1
- long chain fatty acid ester synthesis (engineered): 2, 2
- PI-ABC-TRANS: 2, 10
- molybdenum cofactor biosynthesis: 2, 7
- arsenate detoxification I: 2, 10
- glutathione-peroxide redox reactions: 2, 2
- NAD salvage pathway III (to nicotinamide riboside): 2, 1
- L-glutamine degradation II: 2, 5
- NAD biosynthesis III (from nicotinamide): 2, 0
- NAD salvage pathway IV (from nicotinamide riboside): 2, 0
- guadinomine B biosynthesis: 2, 4
- L-methionine degradation I (to L-homocysteine): 2, 1
- S-adenosyl-L-methionine cycle II: 2, 1
- S-adenosyl-L-methionine biosynthesis: 2, 1
- L-rhamnose degradation II: 2, 1
- L-lactaldehyde degradation (aerobic): 2, 1
- L-malate degradation II: 2, 3
- D-serine degradation: 2, 1
- 2-aminoethylphosphonate degradation I: 2, 1
- 2-hydroxypenta-2,4-dienoate degradation: 2, 1
- triethylamine degradation: 2, 1
- sulfoacetaldehyde degradation IV: 2, 1
- sulfoacetaldehyde degradation I: 2, 3
- sulfolactate degradation II: 2, 3
- L-glutamate biosynthesis II: 2, 5
- L-glutamate degradation V (via hydroxyglutarate): 2, 3
- 4-aminobutanoate degradation V: 2, 3
- L-glutamate degradation X: 2, 5
- L-glutamate degradation XI (reductive Stickland reaction): 2, 3
- trans-4-hydroxy-L-proline degradation II: 2, 3
- L-arabinose degradation III: 2, 3
- D-xylose degradation V: 2, 3
- spermidine biosynthesis II: 2, 3
- PWY-6559-2: 2, 3
- grixazone biosynthesis: 2, 3
- L-methionine biosynthesis IV: 2, 3
- platensimycin biosynthesis: 2, 3
- cremeomycin biosynthesis: 2, 3
- L-arginine degradation IV (arginine decarboxylase/agmatine deiminase pathway): 2, 2
- putrescine biosynthesis II: 2, 2
- 4-hydroxyphenylacetate degradation: 2, 1
- glycine biosynthesis IV: 2, 0
- CDP-diacylglycerol biosynthesis I: 2, 1
- CDP-diacylglycerol biosynthesis III: 2, 1
- CDP-diacylglycerol biosynthesis II: 2, 1
- glycine biosynthesis I: 2, 1
- ribose phosphorylation: 2, 1
- RIB5PISOM-RXN-PWY: 2, 0
- GAPDHSYNEC-RXN-PWY: 2, 2
- lactose and galactose degradation I: 2, 5
- pyrimidine ribonucleosides salvage II: 2, 1
- mevalonate pathway II (archaea): 2, 0
- isoprene biosynthesis II (engineered): 2, 0
- mevalonate pathway I: 2, 0
- formaldehyde oxidation VII (THF pathway): 2, 1
- autoinducer AI-2 biosynthesis I: 2, 1
- autoinducer AI-2 biosynthesis II (Vibrio): 2, 1
- pentose phosphate pathway (oxidative branch) I: 2, 1
- 4-deoxy-L-threo-hex-4-enopyranuronate degradation: 2, 4
- 3,6-anhydro-alpha-L-galactopyranose degradation: 2, 4
- 2-deoxy-D-glucose 6-phosphate degradation: 2, 4
- trehalose degradation VI (periplasmic): 2, 1
- tetrahydrofolate salvage from 5,10-methenyltetrahydrofolate: 2, 2
- trans, trans-farnesyl diphosphate biosynthesis: 2, 1
- 3-dehydroquinate biosynthesis I: 2, 2
- propanoyl CoA degradation I: 2, 1
- ribitol degradation: 2, 1
- L-rhamnose degradation I: 2, 2
- fructose degradation: 2, 3
- pyrimidine deoxyribonucleosides salvage: 2, 1
- L-lysine degradation IV: 2, 2
- dTDP-D-forosamine biosynthesis: 2, 2
- dTDP-D-desosamine biosynthesis: 2, 2
- dTDP-3-acetamido-alpha-D-fucose biosynthesis: 2, 2
- dTDP-D-olivose, dTDP-D-oliose and dTDP-D-mycarose biosynthesis: 2, 2
- dTDP-L-olivose biosynthesis: 2, 2
- dTDP-L-mycarose biosynthesis: 2, 2
- dTDP-L-megosamine biosynthesis: 2, 2
- dTDP-4-O-demethyl-beta-L-noviose biosynthesis: 2, 2
- dTDP-D-beta-fucofuranose biosynthesis: 2, 2
- dTDP-N-acetylviosamine biosynthesis: 2, 2
- dTDP-3-acetamido-3,6-dideoxy-alpha-D-glucose biosynthesis: 2, 2
- dTDP-6-deoxy-alpha-D-allose biosynthesis: 2, 2
- dTDP-alpha-D-mycaminose biosynthesis: 2, 2
- dTDP-beta-L-4-epi-vancosamine biosynthesis: 2, 2
- dTDP-beta-L-digitoxose biosynthesis: 2, 2
- dTDP-D-ravidosamine and dTDP-4-acetyl-D-ravidosamine biosynthesis: 2, 2
- dTDP-L-daunosamine biosynthesis: 2, 2
- dTDP-sibirosamine biosynthesis: 2, 2
- glycine betaine biosynthesis I (Gram-negative bacteria): 2, 1
- choline degradation I: 2, 1
- glycine betaine biosynthesis II (Gram-positive bacteria): 2, 1
- 1,2-propanediol biosynthesis from lactate (engineered): 2, 2
- thiamine diphosphate biosynthesis II (Bacillus): 2, 1
- thiamine diphosphate biosynthesis I (E. coli): 2, 1
- L-ascorbate degradation I (bacterial, anaerobic): 2, 3
- L-proline degradation I: 2, 2
- hydroxymethylpyrimidine salvage: 2, 1
- 4-nitrotoluene degradation II: 2, 1
- 4-chloronitrobenzene degradation: 2, 1
- 2-amino-3-carboxymuconate semialdehyde degradation to 2-hydroxypentadienoate: 2, 1
- 2-aminophenol degradation: 2, 1
- S-methyl-5'-thioadenosine degradation I: 2, 1
- adenosylcobalamin biosynthesis from adenosylcobinamide-GDP I: 2, 1
- adeninyl adenosylcobamide biosynthesis from adenosylcobinamide-GDP: 2, 1
- 2-methyladeninyl adenosylcobamide biosynthesis from adenosylcobinamide-GDP: 2, 1
- 5-methoxy-6-methylbenzimidazolyl adenosylcobamide biosynthesis from adenosylcobinamide-GDP: 2, 1
- 5-methoxybenzimidazolyl adenosylcobamide biosynthesis from adenosylcobinamide-GDP: 2, 1
- 5-methylbenzimidazolyl adenosylcobamide biosynthesis from adenosylcobinamide-GDP: 2, 1
- 5-hydroxybenzimidazolyl adenosylcobamide biosynthesis from adenosylcobinamide-GDP: 2, 1
- benzimidazolyl adenosylcobamide biosynthesis from adenosylcobinamide-GDP: 2, 1
- L-serine biosynthesis I: 2, 1
- 4-toluenesulfonate degradation I: 2, 1
- conversion of succinate to propanoate: 2, 3
- 4-coumarate degradation (anaerobic): 2, 1
- 4-coumarate degradation (aerobic): 2, 1
- trans-caffeate degradation (aerobic): 2, 1
- mycothiol oxidation: 2, 1
- arsenite methylation (bacterial): 2, 1
- adenosylcobinamideGDP salvage from cobinamide II: 2, 1
- candicidin biosynthesis: 2, 1
- glycolate and glyoxylate degradation II: 2, 0
- glycolate and glyoxylate degradation III: 2, 0
- iso-bile acids biosynthesis II: 2, 2
- NADH repair (prokaryotes): 2, 1
- NADPH repair (prokaryotes): 2, 1
- [2Fe-2S] iron-sulfur cluster biosynthesis: 2, 2
- tRNA-uridine 2-thiolation and selenation (bacteria): 2, 2
- bis(guanylyl molybdopterin) cofactor sulfurylation: 2, 2
- cytidylyl molybdenum cofactor sulfurylation: 2, 2
- L-alanine biosynthesis III: 2, 2
- LDH-ETF-PWY: 2, 2
- dipyrromethane cofactor biosynthesis: 1, 1
- NA-F0F1ATPSYN: 1, 7
- arsenate detoxification III (mycothiol): 1, 7
- poly(ribitol phosphate) wall teichoic acid biosynthesis I (B. subtilis): 1, 7
- poly(ribitol phosphate) wall teichoic acid biosynthesis II (S. aureus): 1, 7
- poly(3-O-beta-D-glucopyranosyl-N-acetylgalactosamine 1-phosphate) wall teichoic acid biosynthesis: 1, 7
- ATP biosynthesis: 1, 7
- arsenate detoxification II: 1, 7
- roxarsone degradation I: 1, 7
- PWY-8421: 1, 7
- PWY-8422: 1, 7
- PWY-8423: 1, 7
- PWY2B4Q-9: 1, 7
- poly(glycerol phosphate) wall teichoic acid biosynthesis: 1, 7
- carbon tetrachloride degradation II: 1, 2
- methylglyoxal degradation VII: 1, 1
- L-alanine degradation II (to D-lactate): 1, 2
- L-glutamate degradation I: 1, 2
- ethene biosynthesis IV (engineered): 1, 2
- L-glutamate biosynthesis III: 1, 5
- D-galacturonate degradation II: 1, 2
- D-galactarate degradation II: 1, 2
- D-glucarate degradation II: 1, 2
- D-glucuronate degradation II: 1, 2
- L-lyxonate degradation: 1, 2
- oxalate degradation IV: 1, 1
- glycine biosynthesis III: 1, 5
- L-alanine degradation IV: 1, 1
- UDP-N-acetyl-D-galactosamine biosynthesis I: 1, 1
- teichuronic acid biosynthesis (B. subtilis 168): 1, 1
- PWY-8402: 1, 1
- PWY-8419: 1, 1
- PWY4: 1, 0
- putrescine biosynthesis I: 1, 1
- spermidine biosynthesis III: 1, 1
- arginine dependent acid resistance: 1, 1
- L-arginine degradation III (arginine decarboxylase/agmatinase pathway): 1, 1
- D-cycloserine biosynthesis: 1, 1
- formaldehyde oxidation IV (thiol-independent): 1, 1
- L-homophenylalanine biosynthesis: 1, 4
- 4-aminobutanoate degradation I: 1, 1
- N-methylpyrrolidone degradation: 1, 1
- nicotine degradation I (pyridine pathway): 1, 1
- 4-aminobutanoate degradation II: 1, 1
- nicotine degradation II (pyrrolidine pathway): 1, 1
- jadomycin biosynthesis: 1, 4
- glycerol degradation I: 1, 2
- L-cysteine degradation III: 1, 4
- PWY3: 1, 1
- pyruvate fermentation to propanoate I: 1, 2
- pyrimidine nucleobases salvage I: 1, 1
- type IV lipoteichoic acid biosynthesis (S. pneumoniae): 1, 1
- cell-surface glycoconjugate-linked phosphocholine biosynthesis: 1, 1
- prenylated FMNH2 biosynthesis: 1, 1
- phosphatidylcholine biosynthesis I: 1, 1
- cytidine-5'-diphosphate-glycerol biosynthesis: 1, 1
- D-tagatose degradation: 1, 3
- 4-methylphenol degradation to protocatechuate: 1, 1
- CMP-2-keto-3-deoxy-D-glycero-D-galacto-nononate biosynthesis: 1, 1
- PWY3O-1743: 1, 1
- aminopropanol phosphate biosynthesis II: 1, 2
- UDP-beta-L-arabinose biosynthesis I (from UDP-alpha-D-xylose): 1, 1
- methylamine degradation II: 1, 1
- D-arabitol degradation: 1, 7
- D-xylose degradation I: 1, 7
- geranyl diphosphate biosynthesis: 1, 1
- taurine biosynthesis I: 1, 1
- L-glutamate degradation IX (via 4-aminobutanoate): 1, 1
- bacilysin biosynthesis: 1, 0
- 3-dimethylallyl-4-hydroxybenzoate biosynthesis: 1, 1
- D-gluconate degradation: 1, 5
- L-idonate degradation: 1, 5
- sorbitol biosynthesis II: 1, 5
- beta-(1,4)-mannan degradation: 1, 1
- beta-1,4-D-mannosyl-N-acetyl-D-glucosamine degradation: 1, 1
- shikimate degradation II: 1, 1
- L-carnitine degradation I: 1, 1
- L-arginine degradation XI: 1, 0
- geranylgeranyl diphosphate biosynthesis: 1, 1
- glycerol degradation III: 1, 1
- D-xylose degradation VI: 1, 1
- L-arabinose degradation V: 1, 1
- phenylethylamine degradation II: 1, 1
- styrene degradation: 1, 1
- phenylethanol degradation: 1, 1
- phenylacetate degradation II (anaerobic): 1, 3
- phenylacetate degradation I (aerobic): 1, 3
- catechol degradation to 2-hydroxypentadienoate II: 1, 1
- protocatechuate degradation III (para-cleavage pathway): 1, 1
- 4-amino-3-hydroxybenzoate degradation: 1, 1
- 2,3-dihydroxybenzoate degradation: 1, 1
- phenylmercury acetate degradation: 1, 3
- naphthalene degradation (aerobic): 1, 1
- carbaryl degradation: 1, 1
- D-galactonate degradation: 1, 1
- gallate biosynthesis: 1, 1
- quinate degradation I: 1, 1
- 8-amino-7-oxononanoate biosynthesis III: 1, 1
- 8-amino-7-oxononanoate biosynthesis II: 1, 1
- ethylene biosynthesis II (microbes): 1, 0
- indolmycin biosynthesis: 1, 0
- chondroitin sulfate degradation I (bacterial): 1, 2
- L-arginine degradation II (AST pathway): 1, 1
- trans-3-hydroxy-L-proline degradation: 1, 1
- lactose degradation II: 1, 2
- cyclohexanol degradation: 1, 1
- nylon-6 oligomer degradation: 1, 1
- ethylbenzene degradation (anaerobic): 1, 1
- clavulanate biosynthesis: 1, 1
- benzoyl-CoA degradation III (anaerobic): 1, 1
- toluene degradation to benzoyl-CoA (anaerobic): 1, 1
- L-arabinose degradation I: 1, 2
- aminopropanol phosphate biosynthesis I: 1, 2
- pyoverdine I biosynthesis: 1, 1
- rhizobactin 1021 biosynthesis: 1, 1
- ectoine degradation: 1, 1
- baumannoferrin biosynthesis: 1, 1
- cyanate degradation: 1, 0
- cyanuric acid degradation II: 1, 0
- cyanuric acid degradation I: 1, 0
- uracil degradation III: 1, 0
- putrescine degradation II: 1, 1
- bryostatin biosynthesis: 1, 3
- pederin biosynthesis: 1, 3
- PWY-8438: 1, 3
- mycobactin biosynthesis: 1, 3
- L-glutamate biosynthesis V: 1, 1
- biotin biosynthesis from 8-amino-7-oxononanoate II: 1, 1
- biotin biosynthesis from 8-amino-7-oxononanoate III: 1, 1
- biotin biosynthesis from 8-amino-7-oxononanoate I: 1, 1
- incomplete reductive TCA cycle: 1, 0
- pyruvate fermentation to acetone: 1, 0
- pyruvate fermentation to hexanol (engineered): 1, 0
- isopropanol biosynthesis (engineered): 1, 0
- PWY-8189: 1, 0
- PWY-8275: 1, 0
- PYR-ACCOA-FROX: 1, 0
- queuosine biosynthesis: 1, 1
- queuosine biosynthesis II (queuine salvage): 1, 1
- queuosine biosynthesis III (queuosine salvage): 1, 1
- sterol biosynthesis (methylotrophs): 1, 1
- cardiolipin biosynthesis I: 1, 1
- beta myrcene degradation: 1, 1
- 2-deoxy-D-ribose degradation II: 1, 1
- 2-O-alpha-mannosyl-D-glycerate degradation: 1, 1
- creatinine degradation III: 1, 1
- malonate degradation I (biotin-independent): 1, 0
- pyruvate to cytochrome bo oxidase electron transfer: 1, 1
- pyruvate to cytochrome bd oxidase electron transfer: 1, 1
- L-arginine degradation VII (arginase 3 pathway): 1, 1
- L-ornithine degradation I (L-proline biosynthesis): 1, 1
- L-proline biosynthesis II (from arginine): 1, 1
- L-malate degradation I: 1, 1
- taurine biosynthesis II: 1, 1
- (5R)-carbapenem carboxylate biosynthesis: 1, 2
- proline to cytochrome bo oxidase electron transfer: 1, 2
- phosphinothricin tripeptide biosynthesis: 1, 1
- phosalacine biosynthesis: 1, 1
- D-galacturonate degradation I: 1, 2
- D-fructuronate degradation: 1, 2
- D-glucosaminate degradation: 1, 2
- PWY-8086-GS: 1, 3
- hydrogen production I: 1, 1
- INULIN-DEGRADATION: 1, 1
- 5'-deoxyadenosine degradation I: 1, 1
- choline degradation III: 1, 1
- 5,6-dimethylbenzimidazole biosynthesis II (anaerobic): 1, 1
- PWY-8095: 1, 1
- PWY-8096: 1, 1
- PWY-8097: 1, 1
- sulfoquinovose degradation I: 1, 1
- sulfoquinovose degradation VI: 1, 1
- PWY-8431: 1, 0
- L-tryptophan degradation II (via pyruvate): 1, 0
- succinate fermentation to butanoate: 1, 1
- NADP-RED-FD-NADH: 1, 1
- NA-TRANSLOCATING-RNF: 1, 5
- trehalose biosynthesis V: 1, 1
- SKATOLE-PWY-GS: 1, 1

Biomass reaction Bacterial Gram-positive biomass reaction: 36.5027 H2O + 0.00443444 TPP + 41.3099 ATP + 0.00443444 NAD + 0.00443444 GSH + 0.00443444 NADP + 0.302882 L-Glutamate + 0.302882 L-Glutamine + 0.0434227 UTP + 0.00443444 FAD + 0.131708 L-Methionine + 0.00443444 S-Adenosyl-L-methionine + 0.00443444 CoA + 0.25153 L-Serine + 0.065235 GTP + 0.172124 L-Aspartate + 0.310489 L-Alanine + 0.475006 Glycine + 0.37563 L-Lysine + 0.172124 L-Asparagine + 0.00729445 Sulfate + 0.224427 L-Arginine + 0.0401912 CTP + 0.063239 L-Tryptophan + 0.204457 L-Phenylalanine + 0.128855 L-Tyrosine + 0.216819 L-Threonine + 0.0660919 L-Cysteine + 0.00443444 Tetrahydrofolate + 0.00443444 10-Formyltetrahydrofolate + 0.403208 L-Leucine + 0.0142772 dATP + 0.00443444 Putrescine + 0.0950963 L-Histidine + 0.357086 L-Valine + 0.186864 L-Proline + 0.0277901 dCTP + 0.0277901 dGTP + 0.0142772 TTP + 0.313818 L-Isoleucine + 0.00189232 Bactoprenyl diphosphate + 0.00443444 Heme + 0.00729445 Mn2+ + 0.00729445 Zn2+ + 0.00729445 Co2+ + 0.00443444 Spermidine + 0.00729445 fe3 + 0.00443444 ACP + 0.00729445 Ca2+ + 0.00729445 Cu2+ + 0.00729445 Fe2+ + 0.00729445 K+ + 0.00443444 Menaquinone 8 + 0.00729445 Mg + 0.00868943 phosphatidylethanolamine dioctadecanoyl + 0.00868943 Diisoheptadecanoylphosphatidylethanolamine + 0.00868943 Dianteisoheptadecanoylphosphatidylethanolamine + 0.00729445 Cl- + 0.00443444 5-Methyltetrahydrofolate + 0.00443444 Pyridoxal phosphate + 0.00443444 2-Demethylmenaquinone 8 + 0.00443444 Riboflavin + 0.00443444 Calomide + 0.00443444 Siroheme + 0.00868943 Phosphatidylglycerol dioctadecanoyl + 0.00868943 Stearoylcardiolipin (B. subtilis) + 0.00868943 Diisoheptadecanoylphosphatidylglycerol + 0.00868943 Isoheptadecanoylcardiolipin (B. subtilis) + 0.00868943 Dianteisoheptadecanoylphosphatidylglycerol + 0.00868943 Anteisoheptadecanoylcardiolipin (B. subtilis) + 0.00189232 tcam + 0.00189232 Peptidoglycan polymer (n subunits) + 0.00189232 glycerol teichoic acid (n=45), linked, unsubstituted + 0.00189232 glycerol teichoic acid (n=45), linked, D-ala substituted + 0.00189232 glycerol teichoic acid (n=45), linked, glucose substituted + 0.00189232 Stearoyllipoteichoic acid (n=24), linked, unsubstituted + 0.00189232 Isoheptadecanoyllipoteichoic acid (n=24), linked, unsubstituted + 0.00189232 Anteisoheptadecanoyllipoteichoic acid (n=24), linked, unsubstituted + 0.00189232 Stearoyllipoteichoic acid (n=24), linked, glucose substituted + 0.00189232 Isoheptadecanoyllipoteichoic acid (n=24), linked, glucose substituted + 0.00189232 Anteisoheptadecanoyllipoteichoic acid (n=24), linked, glucose substituted + 0.00189232 Stearoyllipoteichoic acid (n=24), linked, N-acetyl-D-glucosamine + 0.00189232 Isoheptadecanoyllipoteichoic acid (n=24), linked, N-acetyl-D-glucosamine + 0.00189232 Anteisoheptadecanoyllipoteichoic acid (n=24), linked, N-acetyl-D-glucosamine + 0.00189232 Stearoyllipoteichoic acid (n=24), linked, D-alanine substituted + 0.00189232 Isoheptadecanoyllipoteichoic acid (n=24), linked, D-alanine substituted + 0.00189232 Anteisoheptadecanoyllipoteichoic acid (n=24), linked, D-alanine substituted => 0.285899 PPi + 41.2497 Phosphate + 41.257 H+ + 41.257 ADP + 0.00443444 Dimethylbenzimidazole + 0.00443444 apo-ACP + 0.00443444 Cobinamide + 0.00756929 Peptidoglycan polymer (n-1 subunits) + Biomass